Penicillin and cephalosporin biosynthesis - Sphingomonas sp. LM7
KEGG pathway splm00311
Organism: Sphingomonas sp. LM7 (Prokaryotes > Bacteria > Alphaproteobacteria > Sphingomonas)
Genes are placed on KEGG's reference pathway by orthology. The organism may not use every step.
Class: Metabolism > Biosynthesis of other secondary metabolites

Reactions:
* Penicillin => 6-Aminopenicillanate. Penicillin + H2O <=> Carboxylate + 6-Aminopenicillanate (R02170, EC 3.5.1.11). Catalysed by penicillin G amidase: BXU08_09140.
* Penicillin => Penicilloic acid. Penicillin + H2O <=> Penicilloic acid (R06363, EC 3.5.2.6). Catalysed by beta-lactamase class A: BXU08_10360, BXU08_12530.
